Oxidative Phosphorylation in Escherichia coli (genome 562.58133)
Subsystem of BiGGr 562_58133, a genome-scale metabolic model of Escherichia coli (genome 562.58133). It holds 49 reactions and 94 genes.
The model file names no subsystems; reactions are grouped by the subsystem or pathway that their identifiers have in BiGG, VMH, KEGG or MetaCyc, so a group may be only a fragment of its pathway.

reaction | equation | compartment | EC | gene rule | PMID
glycerol-3-phosphate dehydrogenase (ubiquinone-8) | sn-glycerol 3-phosphate(2-) + ubiquinone-8 -> glycerone phosphate(2-) + ubiquinol-8 | cytosol | - | (ODIAKINP_01756 and ODIAKINP_01757 and ODIAKINP_01758) or ODIAKINP_00376 | -
gamma-butyrobetainyl-CoA: carnitine CoA transferase | gamma-butyrobetainyl-CoA(3-) + (R)-carnitine <-> (R)-carnitinyl-CoA(3-) + 4-(trimethylammonio)butanoate | cytosol | 2.8.3.21 | ODIAKINP_04110 | -
crotonobetainyl-CoA: carnitine CoA transferase | (R)-carnitine + (E)-4-(trimethylammonio)but-2-enoyl-CoA(3-) <-> (R)-carnitinyl-CoA(3-) + (E)-4-(trimethylammonio)but-2-enoate | cytosol | 2.8.3.21 | ODIAKINP_04110 | -
Carnityl-CoA dehydratse | (R)-carnitinyl-CoA(3-) <-> (E)-4-(trimethylammonio)but-2-enoyl-CoA(3-) + water | cytosol | 4.2.1.149 | ODIAKINP_04112 | -
carnitine-CoA racemase | (R)-carnitinyl-CoA(3-) <-> (S)-carnitinyl-CoA(3-) | cytosol | 5.1.1 | ODIAKINP_04112 | -
Crotonobetaine-CoA Ligase | ATP(4-) + coenzyme A(4-) + (E)-4-(trimethylammonio)but-2-enoate -> ADP(3-) + (E)-4-(trimethylammonio)but-2-enoyl-CoA(3-) + hydrogenphosphate | cytosol | - | ODIAKINP_04111 | -
ATP synthase (four protons for one ATP) (periplasm) | ADP(3-) [cytosol] + 4 hydron [periplasm] + hydrogenphosphate [cytosol] <-> ATP(4-) [cytosol] + water [cytosol] + 3 hydron [cytosol] | several | 3.6.3.14 | (ODIAKINP_04946 and ODIAKINP_04954 and ODIAKINP_04952 and ODIAKINP_04950 and ODIAKINP_04951 and ODIAKINP_04953 and ODIAKINP_04947 and ODIAKINP_04949 and ODIAKINP_04948) or (ODIAKINP_04954 and ODIAKINP_04952 and ODIAKINP_04950 and ODIAKINP_04951 and ODIAKINP_04953 and ODIAKINP_04947 and ODIAKINP_04949 and ODIAKINP_04948) | -
polyphosphate kinase | ATP(4-) + diphosphate(3-) -> ADP(3-) + triphosphate(4-) | cytosol | - | ODIAKINP_01466 | -
polyphosphate kinase | ATP(4-) + hydrogenphosphate -> ADP(3-) + diphosphate(3-) | cytosol | - | ODIAKINP_01466 | -
D-Carnitine-CoA Ligase | ATP(4-) + coenzyme A(4-) + (S)-carnitine -> ADP(3-) + (S)-carnitinyl-CoA(3-) + hydrogenphosphate | cytosol | - | ODIAKINP_04111 | -
Carnitine-CoA Ligase | ATP(4-) + coenzyme A(4-) + (R)-carnitine -> ADP(3-) + (R)-carnitinyl-CoA(3-) + hydrogenphosphate | cytosol | - | ODIAKINP_04109 | -
NADH dehydrogenase (demethylmenaquinone-8 & 0 protons) | 2-demethylmenaquinone-8 + hydron + NADH(2-) -> 2-demethylmenaquinol-8 + NAD(1-) | cytosol | - | ODIAKINP_03040 or ODIAKINP_03144 or ODIAKINP_04102 or ODIAKINP_04972 | -
Trimethylamine N-oxide reductase (demethylmenaquinol 8) | 2-demethylmenaquinol-8 + hydron + trimethylamine N-oxide -> 2-demethylmenaquinone-8 + water + trimethylammonium | cytosol | - | ODIAKINP_03246 and ODIAKINP_03245 and ODIAKINP_03247 | -
glycerol-3-phosphate dehydrogenase (demethylmenaquinone-8) | 2-demethylmenaquinone-8 + sn-glycerol 3-phosphate(2-) -> 2-demethylmenaquinol-8 + glycerone phosphate(2-) | cytosol | 1.1.99.5 | ODIAKINP_01756 and ODIAKINP_01757 and ODIAKINP_01758 | -
Dimethyl sulfoxide reductase (Demethylmenaquinol 8) | 2-demethylmenaquinol-8 + dimethyl sulfoxide -> 2-demethylmenaquinone-8 + dimethyl sulfide + water | cytosol | - | ODIAKINP_03246 and ODIAKINP_03245 and ODIAKINP_03247 | -
NADPH Quinone Reductase (2-Demethylmenaquinone-8) | 2-demethylmenaquinone-8 + hydron + NADPH(4-) -> 2-demethylmenaquinol-8 + NADP(3-) | cytosol | - | ODIAKINP_00819 | -
Trimethylamine N-oxide reductase (demethylmenaquinol 8) (periplasm) | 2-demethylmenaquinol-8 [cytosol] + hydron [periplasm] + trimethylamine N-oxide [periplasm] -> 2-demethylmenaquinone-8 [cytosol] + water [periplasm] + trimethylammonium [periplasm] | several | - | (ODIAKINP_03151 and ODIAKINP_03152) or (ODIAKINP_02203 and ODIAKINP_02202) | -
Hydrogenase (Demethylmenaquinone-8: 2 protons) (periplasm) | 2-demethylmenaquinone-8 [cytosol] + dihydrogen [cytosol] + 2 hydron [cytosol] -> 2-demethylmenaquinol-8 [cytosol] + 2 hydron [periplasm] | several | 1.18.99.1 | (ODIAKINP_03167 and ODIAKINP_03166 and ODIAKINP_03168) or (ODIAKINP_00853 and ODIAKINP_00850 and ODIAKINP_00851 and ODIAKINP_00852) | -
Dimethyl sulfoxide reductase (Demethylmenaquinol 8) (periplasm) | 2-demethylmenaquinol-8 [cytosol] + dimethyl sulfoxide [periplasm] -> 2-demethylmenaquinone-8 [cytosol] + dimethyl sulfide [periplasm] + water [periplasm] | several | - | ODIAKINP_02203 and ODIAKINP_02202 | -
NADH dehydrogenase (demethylmenaquinone-8 & 3 protons) (periplasm) | 2-demethylmenaquinone-8 [cytosol] + 4 hydron [cytosol] + NADH(2-) [cytosol] -> 2-demethylmenaquinol-8 [cytosol] + 3 hydron [periplasm] + NAD(1-) [cytosol] | several | 1.6.5.3 | ODIAKINP_01720 and ODIAKINP_01722 and ODIAKINP_01715 and ODIAKINP_01717 and ODIAKINP_01721 and ODIAKINP_01711 and ODIAKINP_01723 and ODIAKINP_01712 and ODIAKINP_01716 and ODIAKINP_01718 and ODIAKINP_01713 and ODIAKINP_01719 and ODIAKINP_01714 | -
NAD(P) transhydrogenase (periplasm) | 2 hydron [periplasm] + NADH(2-) [cytosol] + NADP(3-) [cytosol] -> 2 hydron [cytosol] + NAD(1-) [cytosol] + NADPH(4-) [cytosol] | several | 1.6.1.1 | ODIAKINP_02476 and ODIAKINP_02475 | -
NADH dehydrogenase (menaquinone-8 & 0 protons) | hydron + menaquinone-8 + NADH(2-) -> menaquinol-8 + NAD(1-) | cytosol | - | ODIAKINP_03040 or ODIAKINP_04972 or ODIAKINP_04102 or ODIAKINP_03144 | -
Dimethyl sulfoxide reductase (Menaquinol 8) | dimethyl sulfoxide + menaquinol-8 -> dimethyl sulfide + water + menaquinone-8 | cytosol | - | (ODIAKINP_02489 and ODIAKINP_02488 and ODIAKINP_02490 and ODIAKINP_02491) or (ODIAKINP_03246 and ODIAKINP_03245 and ODIAKINP_03247) | -
glycerol-3-phosphate dehydrogenase (menaquinone-8) | sn-glycerol 3-phosphate(2-) + menaquinone-8 -> glycerone phosphate(2-) + menaquinol-8 | cytosol | - | ODIAKINP_01756 and ODIAKINP_01757 and ODIAKINP_01758 | -
Trimethylamine N-oxide reductase (menaquinol 8) | hydron + menaquinol-8 + trimethylamine N-oxide -> water + menaquinone-8 + trimethylammonium | cytosol | - | (ODIAKINP_03246 and ODIAKINP_03245 and ODIAKINP_03247) or (ODIAKINP_02489 and ODIAKINP_02488 and ODIAKINP_02490 and ODIAKINP_02491) | -
Hydrogenase (menaquinone8: 2 protons) (periplasm) | dihydrogen [cytosol] + 2 hydron [cytosol] + menaquinone-8 [cytosol] -> 2 hydron [periplasm] + menaquinol-8 [cytosol] | several | - | (ODIAKINP_03167 and ODIAKINP_03166 and ODIAKINP_03168) or (ODIAKINP_00853 and ODIAKINP_00850 and ODIAKINP_00851 and ODIAKINP_00852) | -
Trimethylamine N-oxide reductase (menaquinol 8) (periplasm) | hydron [periplasm] + menaquinol-8 [cytosol] + trimethylamine N-oxide [periplasm] -> water [periplasm] + menaquinone-8 [cytosol] + trimethylammonium [periplasm] | several | - | (ODIAKINP_03151 and ODIAKINP_03152) or (ODIAKINP_02203 and ODIAKINP_02202) | -
L-Lactate dehydrogenase (menaquinone) | (S)-lactate + menaquinone-8 -> menaquinol-8 + pyruvate | cytosol | 1.1.2.3 | (ODIAKINP_03857 and ODIAKINP_03855 and ODIAKINP_03856) or ODIAKINP_00168 | -
Dimethyl sulfoxide reductase (Menaquinol 8) (periplasm) | dimethyl sulfoxide [periplasm] + menaquinol-8 [cytosol] -> dimethyl sulfide [periplasm] + water [periplasm] + menaquinone-8 [cytosol] | several | - | ODIAKINP_02203 and ODIAKINP_02202 | -
NADPH Quinone Reductase (Menaquinone-8) | hydron + menaquinone-8 + NADPH(4-) -> menaquinol-8 + NADP(3-) | cytosol | - | ODIAKINP_00819 | -
cytochrome oxidase bd (menaquinol-8: 2 protons) (periplasm) | 2 hydron [cytosol] + menaquinol-8 [cytosol] + 0.5 dioxygen [cytosol] -> water [cytosol] + 2 hydron [periplasm] + menaquinone-8 [cytosol] | several | - | ODIAKINP_03162 and ODIAKINP_03161 | -
NADH dehydrogenase (menaquinone-8 & 3 protons) (periplasm) | 4 hydron [cytosol] + menaquinone-8 [cytosol] + NADH(2-) [cytosol] -> 3 hydron [periplasm] + menaquinol-8 [cytosol] + NAD(1-) [cytosol] | several | 1.6.5.3 | ODIAKINP_01720 and ODIAKINP_01722 and ODIAKINP_01715 and ODIAKINP_01717 and ODIAKINP_01721 and ODIAKINP_01711 and ODIAKINP_01723 and ODIAKINP_01712 and ODIAKINP_01716 and ODIAKINP_01718 and ODIAKINP_01713 and ODIAKINP_01719 and ODIAKINP_01714 | -
quinol monooxygenase (menaquinol 8) | menaquinol-8 + 2 dioxygen -> 2 hydron + menaquinone-8 + 2 superoxide | cytosol | - | ODIAKINP_00818 | -
nitrite Reductase (NADH) | 5 hydron + 3 NADH(2-) + nitrite -> 2 water + 3 NAD(1-) + ammonium | cytosol | 1.7.1.15, 1.7.1.4 | ODIAKINP_00431 and ODIAKINP_00432 | -
NAD transhydrogenase | NAD(1-) + NADPH(4-) -> NADH(2-) + NADP(3-) | cytosol | 1.6.1.1, 1.6.1.2, 1.6.1.3 | ODIAKINP_04692 | -
NADH dehydrogenase (ubiquinone-8 ) | hydron + NADH(2-) + ubiquinone-8 -> NAD(1-) + ubiquinol-8 | cytosol | - | ODIAKINP_03040 or ODIAKINP_04102 or ODIAKINP_04972 or ODIAKINP_03144 | -
NADH dehydrogenase (ubiquinone-8 & 3 protons) (periplasm) | 4 hydron [cytosol] + NADH(2-) [cytosol] + ubiquinone-8 [cytosol] -> 3 hydron [periplasm] + NAD(1-) [cytosol] + ubiquinol-8 [cytosol] | several | 1.6.5.3 | ODIAKINP_01024 | -
cytochrome oxidase bd (ubiquinol-8: 2 protons) (periplasm) | 2 hydron [cytosol] + 0.5 dioxygen [cytosol] + ubiquinol-8 [cytosol] -> water [cytosol] + 2 hydron [periplasm] + ubiquinone-8 [cytosol] | several | - | (ODIAKINP_03162 and ODIAKINP_03161) or (ODIAKINP_03419 and ODIAKINP_03420 and ODIAKINP_03418) | -
NADPH Quinone Reductase (Ubiquinone-8) | hydron + NADPH(4-) + ubiquinone-8 -> NADP(3-) + ubiquinol-8 | cytosol | - | ODIAKINP_00819 | -
hydrogenase (ubiquinone-8: 2 protons) (periplasm) | dihydrogen [cytosol] + 2 hydron [cytosol] + ubiquinone-8 [cytosol] -> 2 hydron [periplasm] + ubiquinol-8 [cytosol] | several | - | (ODIAKINP_03167 and ODIAKINP_03166 and ODIAKINP_03168) or (ODIAKINP_00853 and ODIAKINP_00850 and ODIAKINP_00851 and ODIAKINP_00852) or (ODIAKINP_01208 and ODIAKINP_01207 and ODIAKINP_01206 and ODIAKINP_01210 and ODIAKINP_01209 and ODIAKINP_01211) | -
cytochrome oxidase bo3 (ubiquinol-8: 4 protons) (periplasm) | 4 hydron [cytosol] + 0.5 dioxygen [cytosol] + ubiquinol-8 [cytosol] -> water [cytosol] + 4 hydron [periplasm] + ubiquinone-8 [cytosol] | several | - | ODIAKINP_03740 and ODIAKINP_03741 and ODIAKINP_03743 and ODIAKINP_03742 | -
formate dehydrogenase (quinone-8) (periplasm) | formate [periplasm] + 2 hydron [cytosol] + ubiquinone-8 [cytosol] -> carbon dioxide [periplasm] + hydron [periplasm] + ubiquinol-8 [cytosol] | several | - | (ODIAKINP_04772 and ODIAKINP_04770 and ODIAKINP_04773) or (ODIAKINP_02628 and ODIAKINP_02625 and ODIAKINP_02626) | -
Formate Dehydrogenase (menaquinone-8) (periplasm) | formate [periplasm] + 2 hydron [cytosol] + menaquinone-8 [cytosol] -> carbon dioxide [periplasm] + hydron [periplasm] + menaquinol-8 [cytosol] | several | - | (ODIAKINP_02628 and ODIAKINP_02625 and ODIAKINP_02626) or (ODIAKINP_04772 and ODIAKINP_04770 and ODIAKINP_04773) | -
pyruvate oxidase | water + pyruvate + ubiquinone-8 -> acetate + carbon dioxide + ubiquinol-8 | cytosol | - | ODIAKINP_03271 | -
Glucose dehydrogenase (ubiquinone-8 as acceptor) (periplasm) | D-glucopyranose [periplasm] + water [periplasm] + ubiquinone-8 [cytosol] -> D-gluconate [periplasm] + hydron [periplasm] + ubiquinol-8 [cytosol] | several | - | ODIAKINP_04027 or ODIAKINP_03307 | -
L-Lactate dehydrogenase (ubiquinone) | (S)-lactate + ubiquinone-8 -> pyruvate + ubiquinol-8 | cytosol | 1.1.2.3 | (ODIAKINP_03855 and ODIAKINP_03857 and ODIAKINP_03856) or ODIAKINP_00168 | -
D-lactate dehydrogenase | (R)-lactate + ubiquinone-8 -> pyruvate + ubiquinol-8 | cytosol | - | ODIAKINP_01868 | -
quinol monooxygenase (Ubiquinol-8) | 2 dioxygen + ubiquinol-8 -> 2 hydron + 2 superoxide + ubiquinone-8 | cytosol | - | ODIAKINP_00818 | -
succinate dehydrogenase (irreversible) | ubiquinone-8 + succinate(2-) -> fumarate(2-) + ubiquinol-8 | cytosol | - | ODIAKINP_03448 and ODIAKINP_03447 and ODIAKINP_03446 and ODIAKINP_03445 | -

Genes: ODIAKINP_01756, ODIAKINP_01757, ODIAKINP_01758, ODIAKINP_00376, ODIAKINP_03271, ODIAKINP_03040, ODIAKINP_03144, ODIAKINP_04102, ODIAKINP_04972, ODIAKINP_02489, ODIAKINP_02488, ODIAKINP_02490, ODIAKINP_02491, ODIAKINP_03246, ODIAKINP_03245, ODIAKINP_03247, ODIAKINP_04110, ODIAKINP_04112, ODIAKINP_04692, ODIAKINP_00431, ODIAKINP_00432, ODIAKINP_02476, ODIAKINP_02475, ODIAKINP_03151, ODIAKINP_03152, ODIAKINP_02203, ODIAKINP_02202, ODIAKINP_04946, ODIAKINP_04954, ODIAKINP_04952, ODIAKINP_04950, ODIAKINP_04951, ODIAKINP_04953, ODIAKINP_04947, ODIAKINP_04949, ODIAKINP_04948, ODIAKINP_04027, ODIAKINP_03307, ODIAKINP_03167, ODIAKINP_03166, ODIAKINP_03168, ODIAKINP_00853, ODIAKINP_00850, ODIAKINP_00851, ODIAKINP_00852, ODIAKINP_03162, ODIAKINP_03161, ODIAKINP_03419, ODIAKINP_03420, ODIAKINP_03418, ODIAKINP_03857, ODIAKINP_03855, ODIAKINP_03856, ODIAKINP_00168, ODIAKINP_00819, ODIAKINP_01466, ODIAKINP_01868, ODIAKINP_00818, ODIAKINP_01208, ODIAKINP_01207, ODIAKINP_01206, ODIAKINP_01210, ODIAKINP_01209, ODIAKINP_01211, ODIAKINP_03740, ODIAKINP_03741, ODIAKINP_03743, ODIAKINP_03742, ODIAKINP_03448, ODIAKINP_03447, ODIAKINP_03446, ODIAKINP_03445, ODIAKINP_01024, ODIAKINP_01720, ODIAKINP_01722, ODIAKINP_01715, ODIAKINP_01717, ODIAKINP_01721, ODIAKINP_01711, ODIAKINP_01723, ODIAKINP_01712, ODIAKINP_01716, ODIAKINP_01718, ODIAKINP_01713, ODIAKINP_01719, ODIAKINP_01714, ODIAKINP_04111, ODIAKINP_04109, ODIAKINP_04772, ODIAKINP_04770, ODIAKINP_04773, ODIAKINP_02628, ODIAKINP_02625, ODIAKINP_02626